One subsystem of Model Exported from COBRA Toolbox (emilpaulitz/PCM), a genome-scale metabolic model of Arabidopsis thaliana: 6 reactions and 6 genes.

1. 9alpha-copalyl-diphosphate lyase (decyclizing), EC 5.5.1.14
   3 H+, proton + Geranylgeranyl_diphosphate -> 9alpha-Copalyl diphosphate  (chloroplast)
   Genes: Os04g0178300
   Note: Imported from aragem model, gpr from Uniprot

2. 9alpha-copalyl-diphosphate diphosphate-lyase (9beta-pimara-7,15-diene-forming), EC 4.2.3.35
   9alpha-Copalyl diphosphate -> Diphosphate, Pyrophosphate + 3 H+, proton + 9beta-Pimara-7,15-diene  (chloroplast)
   Genes: Os04g0179700
   Note: Imported from aragem model, gpr from Uniprot

3. ent-copalyl-diphosphate lyase, EC 5.5.1.13
   3 H+, proton + Geranylgeranyl_diphosphate -> ent-Copalyl diphosphate  (chloroplast)
   Genes: GA1
   Note: Imported from aragem model, gpr from Uniprot

4. ent-copalyl-diphosphate diphosphate-lyase [ent-sandaracopimara-8(14),15-diene-forming], EC 4.2.3.29
   ent-Copalyl diphosphate -> Diphosphate, Pyrophosphate + 3 H+, proton + (+)-Sandaracopimaradiene  (chloroplast)
   Genes: Os12g0491800
   Note: Imported from aragem model, gpr from Uniprot

5. ent-copalyl-diphosphate diphosphate-lyase (cyclizing, ent-isokaurene-forming), EC 4.2.3.103
   ent-Copalyl diphosphate -> Diphosphate, Pyrophosphate + 3 H+, proton + ent-Isokaurene  (chloroplast)
   Genes: Pp1s130_5V6.1
   Note: Imported from aragem model, gpr from Uniprot

6. ent-copalyl-diphosphate diphosphate-lyase, EC 4.2.3.19
   ent-Copalyl diphosphate -> Diphosphate, Pyrophosphate + 3 H+, proton + ent-Kaurene  (chloroplast)
   Genes: GA2
   Note: Imported from aragem model, gpr from Uniprot

Genes: Os04g0178300, Os04g0179700, Os12g0491800, Pp1s130_5V6.1, GA2, GA1

Subsystem: Diterpenoid biosynthesis